Cardiolipin Biosynthesis CL(a-13:0/19:0/21:0/i-21:0) (SMP0245360)

Organism: Homo sapiens
Category: Metabolite Pathway / Metabolic

Description:
Cardiolipin (CL) is an important component of the inner mitochondrial membrane where it constitutes about 20% of the total lipid composition. It is essential for the optimal function of numerous enzymes that are involved in mitochondrial energy metabolism (Wikipedia). Cardiolipin biosynthesis occurs mainly in the mitochondria, but there also exists an alternative synthesis route for CDP-diacylglycerol that takes place in the endoplasmic reticulum. This second route may supplement this pathway. All membrane-localized enzymes are coloured dark green in the image. First, dihydroxyacetone phosphate (or glycerone phosphate) from glycolysis is used by the cytosolic enzyme glycerol-3-phosphate dehydrogenase [NAD(+)] to synthesize sn-glycerol 3-phosphate. Second, the mitochondrial outer membrane enzyme glycerol-3-phosphate acyltransferase esterifies an acyl-group to the sn-1 position of sn-glycerol 3-phosphate to form 1-acyl-sn-glycerol 3-phosphate (lysophosphatidic acid or LPA). Third, the enzyme 1-acyl-sn-glycerol-3-phosphate acyltransferase converts LPA into phosphatidic acid (PA or 1,2-diacyl-sn-glycerol 3-phosphate) by esterifying an acyl-group to the sn-2 position of the glycerol backbone. PA is then transferred to the inner mitochondrial membrane to continue cardiolipin synthesis. Fourth, magnesium-dependent phosphatidate cytidylyltransferase catalyzes the conversion of PA into CDP-diacylglycerol. Fifth, CDP-diacylglycerol--glycerol-3-phosphate 3-phosphatidyltransferase synthesizes phosphatidylglycerophosphate (PGP). Sixth, phosphatidylglycerophosphatase and protein-tyrosine phosphatase dephosphorylates PGP to form phosphatidylglycerol (PG). Last, cardiolipin synthase catalyzes the synthesis of cardiolipin by transferring a phosphatidyl group from a second CDP-diacylglycerol to PG. It requires a divalent metal cation cofactor.

Reactions among these elements:
1. Dihydroxyacetone phosphate + NADH => Glycerol 3-phosphate + NAD; enzyme: Glycerol-3-phosphate dehydrogenase [NAD(+)], cytoplasmic (GPD1)
2. Anteisotridecanoyl-CoA + Glycerol 3-phosphate => Coenzyme A + LysoPA(a-13:0/0:0); enzyme: Glycerol-3-phosphate acyltransferase (GPAM)

Proteins:
Glycerol-3-phosphate dehydrogenase [NAD(+)], cytoplasmic (GPD1, P21695); 1-Acyl-sn-glycerol-3-phosphate acyltransferase epsilon (AGPAT5, Q9NUQ2); Phosphatidate cytidylyltransferase 2 (CDS2, O95674); CDP-diacylglycerol--glycerol-3-phosphate 3-phosphatidyltransferase, mitochondrial (PGS1, Q32NB8); Phosphatidylglycerophosphatase and protein-tyrosine phosphatase 1 (PTPMT1, Q8WUK0); Cardiolipin synthase (CRLS1, Q9UJA2); Glycerol-3-phosphate acyltransferase

Genes in the diagram:
GPAM

Metabolites:
Anteisotridecanoyl-CoA; Coenzyme A; Cytidine monophosphate; Cytidine triphosphate; Dihydroxyacetone phosphate; Glycerol 3-phosphate; Hydrogen Ion; LysoPA(a-13:0/0:0); NAD; NADH; Nonadecanoyl-CoA; PG(16:0/16:0); Phosphate; Pyrophosphate; Water

References:
PMID 16678169, PMID 21173190, PMID 22409430, PMID 16460752, PMID 24549054, PMID 7772607, PMID 14702039, PMID 17974005